Biotin metabolism in Lactobacillus delbrueckii subsp. bulgaricus PB2003/044-T3-4
Subsystem of 784613.4 (emmamglass/ProbioticsAndWomensHealth), a genome-scale metabolic model of Lactobacillus delbrueckii subsp. bulgaricus PB2003/044-T3-4. It holds 3 reactions and 3 genes.
The model file names no subsystems; reactions are grouped by the subsystem or pathway that their identifiers have in BiGG, VMH, KEGG or MetaCyc, so a group may be only a fragment of its pathway.
Identifiers like sgl:SG1466 are KEGG genes, often of other species, which seem to stand in for this genome's matching genes.

1. 7,8-Diaminononanoate:carbon-dioxide cyclo-ligase, EC 6.3.3.3
   7-8-Diaminononanoate + ATP + CO2 → Dethiobiotin + ADP + Phosphate + 3 H+  (cytosol)
   Genes: sgl:SG1466

2. Biotin:CoA ligase (AMP-forming), EC 6.2.1.11, 6.3.4.10, 6.3.4.11
   BIOT + ATP → Biotinyl-5-AMP + PPi  (cytosol)
   Genes: wci:WS105_0555 or lde:LDBND_0833

3. Biotinyl-5'-AMP:apo-[carboxylase] ligase (AMP-forming), EC 6.3.4.10, 6.3.4.11, 6.3.4.15
   Apo-[carboxylase] + Biotinyl-5-AMP ⇌ AMP + 2 H+ + Holo-[carboxylase]  (cytosol)
   Genes: wci:WS105_0555 or lde:LDBND_0833